One subsystem of AGORA2 Streptococcus oralis SK304, a genome-scale metabolic model of Streptococcus oralis SK304, version 2.01: 3 reactions and 3 genes.

1. L-Glutamate 5-Semialdehyde Dehydratase (Spontaneous)
   L-Glutamate 5-semialdehyde → 1-Pyrroline-5-carboxylate + H2O + H+  (cytosol)

2. Ornithine Decarboxylase, EC 4.1.1.17
   H+ + Ornithine → CO2 + Putrescine  (cytosol)
   Genes: WP_000856545.1 or HMPREF1125_RS12195

3. Spermidine Synthase, EC 2.5.1.16
   S-Adenosylmethioninamine + Putrescine → 5-Methylthioadenosine + H+ + Spermidine  (cytosol)
   Genes: HMPREF1125_RS09180

Subsystem: Urea cycle